One subsystem of Path2Models BMID000000140741, a genome-scale metabolic model of Dehalococcoides sp. (strain CBDB1): 1 reaction and 3 genes.
The model assigns no subsystems; reactions are grouped by the KEGG pathway of their KEGG reaction, so a group may be only a fragment of its pathway. Arrows are two-way because the pipeline did not curate directions.

- H(+) + diphosphate(3-) + dTDP-alpha-D-glucose ⇌ H(+) + dTTP(3-) + alpha-D-glucose 1-phosphate(2-) in the intracellular. dTTP:alpha-D-glucose-1-phosphate thymidylyltransferase (EC 2.7.7.24, 2.7.7.33), encoded by cbdb_A500 or MetaCyc_GJXW_422_MONOMER or MetaCyc_GJXW_423_MONOMER.

Subsystem: Polyketide sugar unit biosynthesis